A KEGG organism pathway
Organism: Fusarium poae (Eukaryotes > Fungi > Ascomycetes > Sordariomycetes) (part 4 of 11)
The steps and any description are KEGG's general ones. This genome's genes are matched to them by orthology.

Reaction sequence 38
Step 2: Glycerone <=> Glycerone phosphate. ATP + Glycerone <=> ADP + Glycerone phosphate (R01011, EC 2.7.1.29). Catalysed by triose/dihydroxyacetone kinase / FAD-AMP lyase (cyclizing): FPOAC1_010775, FPOAC1_013122.
Step 3: Glycerone phosphate <=> D-Fructose 1,6-bisphosphate. Reaction R01068 (FPOAC1_002909), as in step 4 of reaction sequence 11.
Step 4: D-Fructose 1,6-bisphosphate <=> D-Fructose 6-phosphate. Reaction R00762 (FPOAC1_012415), as in step 8 of reaction sequence 16.

Reaction sequence 39
Step 1: Sulfate <=> Adenylyl sulfate. ATP + Sulfate <=> Diphosphate + Adenylyl sulfate (R00529, EC 2.7.7.4). Catalysed by sulfate adenylyltransferase: MET3 (FPOAC1_005028).
Step 2: Adenylyl sulfate <=> 3'-Phosphoadenylyl sulfate. ATP + Adenylyl sulfate <=> ADP + 3'-Phosphoadenylyl sulfate (R00509, EC 2.7.1.25). Catalysed by adenylylsulfate kinase: FPOAC1_001428.
Step 3: 3'-Phosphoadenylyl sulfate <=> Sulfite. Thioredoxin + 3'-Phosphoadenylyl sulfate <=> Thioredoxin disulfide + Sulfite + Adenosine 3',5'-bisphosphate (R02021, EC 1.8.4.8). Catalysed by phosphoadenosine phosphosulfate reductase: FPOAC1_004639.
Step 4: Sulfite <=> Hydrogen sulfide. Hydrogen sulfide + 3 NADP+ + 3 H2O <=> Sulfite + 3 NADPH + 3 H+ (R00858, EC 1.8.1.2). Catalysed by sulfite reductase (NADPH) flavoprotein alpha-component: FPOAC1_004569; sulfite reductase (NADPH) hemoprotein beta-component: FPOAC1_002600.

Reaction sequence 40
Step 1: Glycine + Lipoylprotein <=> [Protein]-S8-aminomethyldihydrolipoyllysine + CO2 (R03425, EC 1.4.4.2). Catalysed by glycine cleavage system P protein (glycine dehydrogenase): FPOAC1_004437.
Step 2: [Protein]-S8-aminomethyldihydrolipoyllysine + Tetrahydrofolate <=> Dihydrolipoylprotein + 5,10-Methylenetetrahydrofolate + Ammonia (R04125, EC 2.1.2.10). Catalysed by glycine cleavage system T protein (aminomethyltransferase): FPOAC1_001236.
Step 3: Dihydrolipoylprotein <=> Lipoylprotein. Dihydrolipoylprotein + NAD+ <=> Lipoylprotein + NADH + H+ (R03815, EC 1.8.1.4). Catalysed by dihydrolipoyl dehydrogenase: FPOAC1_008217, LPD1.
Step 4: From the substrate of step 2: Glycine + Tetrahydrofolate <=> Ammonia + 5,10-Methylenetetrahydrofolate. Glycine + Tetrahydrofolate + NAD+ <=> 5,10-Methylenetetrahydrofolate + Ammonia + CO2 + NADH + H+ (R01221, EC 1.4.1.27). Catalysed by glycine cleavage system P protein (glycine dehydrogenase): FPOAC1_004437; dihydrolipoyl dehydrogenase: FPOAC1_008217, LPD1; glycine cleavage system T protein (aminomethyltransferase): FPOAC1_001236; glycine cleavage system H protein: FPOAC1_004436, FPOAC1_012724.

Reaction sequence 41
Step 1: D-Galactose <=> alpha-D-Galactose (R10619, EC 5.1.3.3). Catalysed by aldose 1-epimerase: FPOAC1_001929, FPOAC1_009029.
Step 2: alpha-D-Galactose <=> alpha-D-Galactose 1-phosphate. ATP + alpha-D-Galactose <=> ADP + alpha-D-Galactose 1-phosphate (R01092, EC 2.7.1.6). Catalysed by galactokinase: FPOAC1_006529.
Step 3: alpha-D-Galactose 1-phosphate + UDP-glucose <=> UDP-alpha-D-galactose + D-Glucose 1-phosphate. UDP-glucose + alpha-D-Galactose 1-phosphate <=> D-Glucose 1-phosphate + UDP-alpha-D-galactose (R00955, EC 2.7.7.12). Catalysed by UDPglucose--hexose-1-phosphate uridylyltransferase: GAL7 (FPOAC1_007984).
Step 4: UDP-alpha-D-galactose <=> UDP-glucose. UDP-glucose <=> UDP-alpha-D-galactose (R00291, EC 5.1.3.2). Catalysed by UDP-glucose 4-epimerase: FPOAC1_007961.

Reaction sequence 42
Step 1: Nitrate <=> Nitrite. Nitrite + NAD+ + H2O <=> Nitrate + NADH + H+ (R00794, EC 1.7.1.1, 1.7.1.2). Catalysed by nitrate reductase (NAD(P)H): FPOAC1_002064. Alternatively: Nitrite + NADP+ + H2O <=> Nitrate + NADPH + H+ (R00796, EC 1.7.1.2, 1.7.1.3). Catalysed by nitrate reductase (NAD(P)H): FPOAC1_002064.
Step 2: Nitrite <=> Ammonia. Ammonia + 3 NAD+ + 2 H2O <=> Nitrite + 3 NADH + 3 H+ (R00787, EC 1.7.1.4). Catalysed by nitrite reductase (NAD(P)H): FPOAC1_004501. Alternatively: Ammonia + 3 NADP+ + 2 H2O <=> Nitrite + 3 NADPH + 3 H+ (R00789, EC 1.7.1.4). Catalysed by nitrite reductase (NAD(P)H): FPOAC1_004501.

Reaction sequence 43
Step 1: 3-Methyl-2-oxobutanoic acid + Acetyl-CoA <=> alpha-Isopropylmalate. alpha-Isopropylmalate + CoA <=> Acetyl-CoA + 3-Methyl-2-oxobutanoic acid + H2O (R01213, EC 2.3.3.13). Catalysed by 2-isopropylmalate synthase: FPOAC1_010351.
Step 2: alpha-Isopropylmalate => (2R,3S)-3-Isopropylmalate. alpha-Isopropylmalate <=> 2-Isopropylmaleate + H2O (R03968, EC 4.2.1.33). Catalysed by 3-isopropylmalate dehydratase: FPOAC1_012067. Then: (2R,3S)-3-Isopropylmalate <=> 2-Isopropylmaleate + H2O (R04001, EC 4.2.1.33). Catalysed by 3-isopropylmalate dehydratase: FPOAC1_012067.
Step 3: (2R,3S)-3-Isopropylmalate <=> 4-Methyl-2-oxopentanoate. (2R,3S)-3-Isopropylmalate + NAD+ <=> (2S)-2-Isopropyl-3-oxosuccinate + NADH + H+ (R04426, EC 1.1.1.85). Catalysed by 3-isopropylmalate dehydrogenase: LEU2_1 (FPOAC1_003846), LEU1 (FPOAC1_010401), LEU2_2 (FPOAC1_013100). Then: 4-Methyl-2-oxopentanoate + CO2 <=> (2S)-2-Isopropyl-3-oxosuccinate (R01652). Non-enzymatic.

Reaction sequence 44
Step 1: Acetyl-CoA <=> Malonyl-CoA. ATP + Acetyl-CoA + HCO3- <=> ADP + Orthophosphate + Malonyl-CoA (R00742, EC 6.4.1.2). Catalysed by acetyl-CoA carboxylase / biotin carboxylase 1: ACC1 (FPOAC1_010287).
Step 2: Malonyl-CoA <=> Malonyl-[acyl-carrier protein]. Malonyl-CoA + Acyl-carrier protein <=> CoA + Malonyl-[acyl-carrier protein] (R01626, EC 2.3.1.39, 2.3.1.86). Catalysed by [acyl-carrier-protein] S-malonyltransferase: FPOAC1_003040; fatty acid synthase subunit beta, fungi type: FPOAC1_008361.
Step 3: From the substrate of step 1: Acetyl-CoA <=> Acetyl-[acyl-carrier protein]. Acetyl-CoA + Acyl-carrier protein <=> CoA + Acetyl-[acyl-carrier protein] (R01624, EC 2.3.1.86). Catalysed by fatty acid synthase subunit beta, fungi type: FPOAC1_008361.
Step 4: Acetyl-[acyl-carrier protein] + Malonyl-[acyl-carrier protein] <=> Acetoacetyl-[acp]. Reaction R04355 (FPOAC1_008362, FpAPS5, FPOAC1_011001), as in step 1 of reaction sequence 1.

Reaction sequence 45
Step 1: sn-Glycerol 3-phosphate <=> 1-Acyl-sn-glycerol 3-phosphate. sn-Glycerol 3-phosphate + Acyl-CoA <=> 1-Acyl-sn-glycerol 3-phosphate + CoA (R00851, EC 2.3.1.15). Catalysed by glycerol-3-phosphate O-acyltransferase / dihydroxyacetone phosphate acyltransferase: FPOAC1_004899.
Step 2: 1-Acyl-sn-glycerol 3-phosphate <=> Phosphatidate. Phosphatidate + CoA <=> 1-Acyl-sn-glycerol 3-phosphate + Acyl-CoA (R02241, EC 2.3.1.51). Catalysed by lysophosphatidate acyltransferase: FPOAC1_010367; lysophospholipid acyltransferase: FPOAC1_002725; TAG lipase / steryl ester hydrolase / phospholipase A2 / LPA acyltransferase: FPOAC1_011349; 1-acylglycerol-3-phosphate O-acyltransferase: FPOAC1_002197.
Step 3: Phosphatidate <=> 1,2-Diacyl-sn-glycerol. Phosphatidate + H2O <=> 1,2-Diacyl-sn-glycerol + Orthophosphate (R02239, EC 3.1.3.4). Catalysed by phosphatidate phosphatase LPIN: FPOAC1_000918.
Step 4: 1,2-Diacyl-sn-glycerol <=> Triacylglycerol. Triacylglycerol + CoA <=> 1,2-Diacyl-sn-glycerol + Acyl-CoA (R02251, EC 2.3.1.20). Catalysed by diacylglycerol O-acyltransferase 1: FPOAC1_010414.

Reaction sequence 46
Step 1: D-Fructose 6-phosphate <=> D-Glucosamine 6-phosphate. L-Glutamine + D-Fructose 6-phosphate <=> L-Glutamate + D-Glucosamine 6-phosphate (R00768, EC 2.6.1.16). Catalysed by glutamine---fructose-6-phosphate transaminase (isomerizing): GFA1 (FPOAC1_001287).
Step 2: D-Glucosamine 6-phosphate <=> N-Acetyl-D-glucosamine 6-phosphate. Acetyl-CoA + D-Glucosamine 6-phosphate <=> CoA + N-Acetyl-D-glucosamine 6-phosphate (R02058, EC 2.3.1.4). Catalysed by glucosamine-phosphate N-acetyltransferase: FPOAC1_005107.
Step 3: N-Acetyl-D-glucosamine 6-phosphate <=> N-Acetyl-alpha-D-glucosamine 1-phosphate (R08193, EC 5.4.2.3). Catalysed by phosphoacetylglucosamine mutase: FPOAC1_001219.
Step 4: N-Acetyl-alpha-D-glucosamine 1-phosphate <=> UDP-N-acetyl-alpha-D-glucosamine. UTP + N-Acetyl-alpha-D-glucosamine 1-phosphate <=> Diphosphate + UDP-N-acetyl-alpha-D-glucosamine (R00416, EC 2.7.7.23). Catalysed by UDP-N-acetylglucosamine/UDP-N-acetylgalactosamine diphosphorylase: FPOAC1_000922.

Reaction sequence 47
Step 1: Lycopene <=> 3,4-Dehydrolycopene. Lycopene + Reduced acceptor + Oxygen <=> 3,4-Dehydrolycopene + Acceptor + H2O (R07518, EC 1.3.99.30). Catalysed by phytoene desaturase (3,4-didehydrolycopene-forming): FPOAC1_005422.
Step 2: 3,4-Dehydrolycopene <=> Torulene (R10508, EC 5.5.1.19). Catalysed by 15-cis-phytoene synthase / lycopene beta-cyclase: FPOAC1_005423.
Step 3: Torulene <=> 4'-Apo-beta,psi-caroten-4'-al. Torulene + Oxygen <=> 4'-Apo-beta,psi-caroten-4'-al + 3-Methyl-2-butenal (R09782, EC 1.13.11.59). Catalysed by torulene dioxygenase: FPOAC1_002752.
Step 4: 4'-Apo-beta,psi-caroten-4'-al <=> Neurosporaxanthin. 4'-Apo-beta,psi-caroten-4'-al + NAD+ + H2O <=> Neurosporaxanthin + NADH + H+ (R09783, EC 1.2.1.82). Catalysed by beta-apo-4'-carotenal oxygenase: FPOAC1_003036.

Reaction sequence 48
Step 1: 3-Phospho-D-glycerate <=> 3-Phosphonooxypyruvate. 3-Phospho-D-glycerate + NAD+ <=> 3-Phosphonooxypyruvate + NADH + H+ (R01513, EC 1.1.1.95). Catalysed by D-3-phosphoglycerate dehydrogenase / 2-oxoglutarate reductase: SER33 (FPOAC1_011262), FPOAC1_012180.
Step 2: 3-Phosphonooxypyruvate <=> O-Phospho-L-serine. O-Phospho-L-serine + 2-Oxoglutarate <=> 3-Phosphonooxypyruvate + L-Glutamate (R04173, EC 2.6.1.52). Catalysed by phosphoserine aminotransferase: FPOAC1_008466.
Step 3: O-Phospho-L-serine <=> L-Serine. O-Phospho-L-serine + H2O <=> L-Serine + Orthophosphate (R00582, EC 3.1.3.3). Catalysed by phosphoserine phosphatase: FPOAC1_004640.

Reaction sequence 49
Step 1: Chorismate <=> Prephenate (R01715, EC 5.4.99.5). Catalysed by chorismate mutase: FPOAC1_012054.
Step 2: Prephenate <=> Phenylpyruvate. Prephenate <=> Phenylpyruvate + H2O + CO2 (R01373, EC 4.2.1.51). Catalysed by prephenate dehydratase: FPOAC1_008182.
Step 3: Phenylpyruvate <=> L-Phenylalanine. L-Phenylalanine + 2-Oxoglutarate <=> Phenylpyruvate + L-Glutamate (R00694, EC 2.6.1.1, 2.6.1.5, 2.6.1.57, 2.6.1.9). Catalysed by histidinol-phosphate aminotransferase: FPOAC1_012002; aromatic amino acid aminotransferase I / 2-aminoadipate transaminase: FPOAC1_001382; aspartate aminotransferase, cytoplasmic: FPOAC1_009862, FPOAC1_011905; aspartate aminotransferase, mitochondrial: GOT2.

Reaction sequence 50
Step 1: Dimethylallyl diphosphate + Isopentenyl diphosphate <=> Geranyl diphosphate. Dimethylallyl diphosphate + Isopentenyl diphosphate <=> Diphosphate + Geranyl diphosphate (R01658, EC 2.5.1.1). Catalysed by farnesyl diphosphate synthase: FPOAC1_010524; geranylgeranyl diphosphate synthase, type III: FPOAC1_003180.
Step 2: Geranyl diphosphate + Isopentenyl diphosphate <=> trans,trans-Farnesyl diphosphate. Geranyl diphosphate + Isopentenyl diphosphate <=> Diphosphate + trans,trans-Farnesyl diphosphate (R02003, EC 2.5.1.10). Catalysed by farnesyl diphosphate synthase: FPOAC1_010524; geranylgeranyl diphosphate synthase, type III: FPOAC1_003180.
Step 3: trans,trans-Farnesyl diphosphate + Isopentenyl diphosphate <=> Geranylgeranyl diphosphate. trans,trans-Farnesyl diphosphate + Isopentenyl diphosphate <=> Diphosphate + Geranylgeranyl diphosphate (R02061, EC 2.5.1.29). Catalysed by geranylgeranyl diphosphate synthase, type III: FPOAC1_003180.

Reaction sequence 51
Step 1: L-Glutamate <=> L-Glutamyl 5-phosphate. ATP + L-Glutamate <=> ADP + L-Glutamyl 5-phosphate (R00239, EC 2.7.2.11). Catalysed by glutamate 5-kinase: FPOAC1_010711.
Step 2: L-Glutamyl 5-phosphate <=> L-Glutamate 5-semialdehyde. L-Glutamate 5-semialdehyde + Orthophosphate + NADP+ <=> L-Glutamyl 5-phosphate + NADPH + H+ (R03313, EC 1.2.1.41). Catalysed by glutamate-5-semialdehyde dehydrogenase: FPOAC1_003206.
Step 3: L-Glutamate 5-semialdehyde <=> (S)-1-Pyrroline-5-carboxylate. L-Glutamate 5-semialdehyde <=> (S)-1-Pyrroline-5-carboxylate + H2O (R03314). Non-enzymatic.
Step 4: (S)-1-Pyrroline-5-carboxylate <=> L-Proline. L-Proline + NADP+ <=> (S)-1-Pyrroline-5-carboxylate + NADPH + H+ (R01251, EC 1.5.1.2). Catalysed by pyrroline-5-carboxylate reductase: FPOAC1_005432, FPOAC1_006340, P5CR (FPOAC1_011031), FpAPS3 (FPOAC1_013745).

Reaction sequence 52
Step 1: Triacylglycerol <=> 1,2-Diacyl-sn-glycerol. Triacylglycerol + H2O <=> 1,2-Diacyl-sn-glycerol + Fatty acid (R02250, EC 3.1.1.3). Catalysed by triacylglycerol lipase: FPOAC1_003104; TAG lipase / steryl ester hydrolase / phospholipase A2 / LPA acyltransferase: FPOAC1_011349; TAG lipase / lysophosphatidylethanolamine acyltransferase: FPOAC1_000538; lipase ATG15: ATG15 (FPOAC1_002639).
Step 2: 1,2-Diacyl-sn-glycerol <=> 1-Acylglycerol. 1,2-Diacyl-sn-glycerol + H2O <=> 1-Acylglycerol + Fatty acid (R02687, EC 3.1.1.3). Catalysed by triacylglycerol lipase: FPOAC1_003104; TAG lipase / steryl ester hydrolase / phospholipase A2 / LPA acyltransferase: FPOAC1_011349; TAG lipase / lysophosphatidylethanolamine acyltransferase: FPOAC1_000538; lipase ATG15: ATG15.
Step 3: 1-Acylglycerol <=> Glycerol. 1-Acylglycerol + H2O <=> Glycerol + Fatty acid (R01351, EC 3.1.1.23). Catalysed by acylglycerol lipase: FPOAC1_001993; acylglycerol lipase: FPOAC1_010533.

Reaction sequence 53
Step 1: alpha-D-Glucose <=> alpha-D-Glucose 6-phosphate. Reaction R01786 (FPOAC1_000519, FPOAC1_004498, FPOAC1_004906, FPOAC1_005363, FPOAC1_011550), as in step 1 of reaction sequence 11.
Step 2: alpha-D-Glucose 6-phosphate <=> D-Glucose 1-phosphate. D-Glucose 1-phosphate <=> alpha-D-Glucose 6-phosphate (R00959, EC 5.4.2.2). Catalysed by phosphoglucomutase: FPOAC1_000406.
Step 3: D-Glucose 1-phosphate <=> UDP-glucose. UTP + D-Glucose 1-phosphate <=> Diphosphate + UDP-glucose (R00289, EC 2.7.7.9). Catalysed by UTP--glucose-1-phosphate uridylyltransferase: FYU1 (FPOAC1_000543).

Reaction sequence 54
Step 1: Pectin <=> Pectate. Pectin + n H2O <=> n Methanol + Pectate (R02362, EC 3.1.1.11). Catalysed by pectinesterase: FPOAC1_005785.
Step 2: Pectate <=> Digalacturonate. Pectate + H2O <=> Digalacturonate + Pectate (R02360, EC 3.2.1.15). Catalysed by polygalacturonase: FPOAC1_005548.
Step 3: Digalacturonate <=> D-Galacturonate. Digalacturonate + H2O <=> 2 D-Galacturonate (R07413, EC 3.2.1.67). Catalysed by galacturan 1,4-alpha-galacturonidase: FPOAC1_005763, FPOAC1_011346.

Reaction sequence 55
Step 1: Phosphatidylethanolamine <=> Phosphatidyl-N-methylethanolamine. S-Adenosyl-L-methionine + Phosphatidylethanolamine <=> S-Adenosyl-L-homocysteine + Phosphatidyl-N-methylethanolamine (R02056, EC 2.1.1.17). Catalysed by phosphatidylethanolamine/phosphatidyl-N-methylethanolamine N-methyltransferase: CHOL2 (FPOAC1_004736); phosphatidylethanolamine N-methyltransferase: CHO2 (FPOAC1_008635).
Step 2: Phosphatidyl-N-methylethanolamine <=> Phosphatidyl-N-dimethylethanolamine. S-Adenosyl-L-methionine + Phosphatidyl-N-methylethanolamine <=> S-Adenosyl-L-homocysteine + Phosphatidyl-N-dimethylethanolamine (R03424, EC 2.1.1.71). Catalysed by phosphatidylethanolamine/phosphatidyl-N-methylethanolamine N-methyltransferase: CHOL2.
Step 3: Phosphatidyl-N-dimethylethanolamine <=> Phosphatidylcholine. S-Adenosyl-L-methionine + Phosphatidyl-N-dimethylethanolamine <=> S-Adenosyl-L-homocysteine + Phosphatidylcholine (R01320, EC 2.1.1.71). Catalysed by phosphatidylethanolamine/phosphatidyl-N-methylethanolamine N-methyltransferase: CHOL2.

Reaction sequence 56
Step 1: Ethanolamine <=> Ethanolamine phosphate. ATP + Ethanolamine <=> ADP + Ethanolamine phosphate (R01468, EC 2.7.1.82). Catalysed by ethanolamine kinase: FPOAC1_001406, FPOAC1_011361.
Step 2: Ethanolamine phosphate <=> CDP-ethanolamine. CTP + Ethanolamine phosphate <=> Diphosphate + CDP-ethanolamine (R02038, EC 2.7.7.14). Catalysed by ethanolamine-phosphate cytidylyltransferase: FPOAC1_007042.
Step 3: CDP-ethanolamine <=> Phosphatidylethanolamine. CDP-ethanolamine + 1,2-Diacyl-sn-glycerol <=> CMP + Phosphatidylethanolamine (R02057, EC 2.7.8.1). Catalysed by ethanolaminephosphotransferase: FPOAC1_004833, FPOAC1_012273.

Reaction sequence 57
Step 1: Phosphatidate <=> CDP-diacylglycerol. CTP + Phosphatidate <=> Diphosphate + CDP-diacylglycerol (R01799, EC 2.7.7.41). Catalysed by phosphatidate cytidylyltransferase: FPOAC1_006694.
Step 2: CDP-diacylglycerol <=> Phosphatidylserine. CDP-diacylglycerol + L-Serine <=> CMP + Phosphatidylserine (R01800, EC 2.7.8.8). Catalysed by CDP-diacylglycerol---serine O-phosphatidyltransferase: PPS1 (FPOAC1_009367).
Step 3: Phosphatidylserine <=> Phosphatidylethanolamine. Phosphatidylserine <=> Phosphatidylethanolamine + CO2 (R02055, EC 4.1.1.65). Catalysed by phosphatidylserine decarboxylase: FPOAC1_001974, FPOAC1_002133, FPOAC1_003089.

Reaction sequence 58
Step 1: Carbamoyl phosphate + L-Ornithine <=> L-Citrulline. Carbamoyl phosphate + L-Ornithine <=> Orthophosphate + L-Citrulline (R01398, EC 2.1.3.3). Catalysed by ornithine carbamoyltransferase: FPOAC1_009265.
Step 2: L-Citrulline + L-Aspartate <=> N-(L-Arginino)succinate. ATP + L-Citrulline + L-Aspartate <=> AMP + Diphosphate + N-(L-Arginino)succinate (R01954, EC 6.3.4.5). Catalysed by argininosuccinate synthase: FPOAC1_002085, FPOAC1_009072, FPOAC1_011497.
Step 3: N-(L-Arginino)succinate <=> L-Arginine + Fumarate. N-(L-Arginino)succinate <=> Fumarate + L-Arginine (R01086, EC 4.3.2.1). Catalysed by argininosuccinate lyase: FPOAC1_006889.

Reaction sequence 59 (genes listed for only part of it)
Step 1: D-Glucose 1-phosphate <=> UDP-glucose. Reaction R00289 (FYU1), as in step 3 of reaction sequence 53.
Step 2: UDP-glucose <=> Amylose. UDP-glucose + Amylose <=> UDP + Amylose (R00292, EC 2.4.1.11). Catalysed by glycogen synthase: GSY1 (FPOAC1_010563); glycogenin: FPOAC1_001991.
Step 3: From the substrate of step 1: D-Glucose 1-phosphate <=> ADP-glucose. Reaction R00948. No gene is listed for this step.
Step 4: ADP-glucose <=> Amylose. Reaction R02421. No gene is listed for this step.
Step 5: Amylose <=> Starch (R02110, EC 2.4.1.18). Catalysed by 1,4-alpha-glucan branching enzyme: FPOAC1_006773.

Reaction sequence 60
Step 1: L-Histidine <=> Hercynine. L-Histidine + 3 S-Adenosyl-L-methionine + H+ <=> Hercynine + 3 S-Adenosyl-L-homocysteine (R01169, EC 2.1.1.44). Catalysed by L-histidine Nalpha-methyltransferase / hercynylcysteine S-oxide synthase: FPOAC1_005802, EGT1 (FPOAC1_008076).
Step 2: Hercynine <=> S-(Hercyn-2-yl)-L-cysteine S-oxide. Hercynine + L-Cysteine + Oxygen <=> S-(Hercyn-2-yl)-L-cysteine S-oxide + H2O (R11014, EC 1.21.3.10). Catalysed by L-histidine Nalpha-methyltransferase / hercynylcysteine S-oxide synthase: FPOAC1_005802, EGT1.
Step 3: S-(Hercyn-2-yl)-L-cysteine S-oxide <=> Ergothioneine. S-(Hercyn-2-yl)-L-cysteine S-oxide + Reduced acceptor <=> Ergothioneine + Pyruvate + Ammonia + Acceptor (R11023, EC 4.4.1.36). Catalysed by hercynylcysteine S-oxide lyase: FPOAC1_002584.

Reaction sequence 61
Step 1: D-Mannose <=> D-Mannose 6-phosphate. ATP + D-Mannose <=> ADP + D-Mannose 6-phosphate (R01326, EC 2.7.1.1). Catalysed by hexokinase: FPOAC1_000519, FPOAC1_004498, FPOAC1_004906, FPOAC1_005363, FPOAC1_011550.
Step 2: D-Mannose 6-phosphate <=> D-Mannose 1-phosphate (R01818, EC 5.4.2.8). Catalysed by phosphomannomutase: FPOAC1_006178, PMM1 (FPOAC1_010880).
Step 3: D-Mannose 1-phosphate <=> GDP-mannose. GTP + D-Mannose 1-phosphate <=> Diphosphate + GDP-mannose (R00885, EC 2.7.7.13). Catalysed by mannose-1-phosphate guanylyltransferase: MPG1 (FPOAC1_004905), FPOAC1_008329.

Reaction sequence 62
Step 1: L-Arginine <=> L-Ornithine. L-Arginine + H2O <=> L-Ornithine + Urea (R00551, EC 3.5.3.1). Catalysed by arginase: FPOAC1_006924, AGA1 (FPOAC1_009713).
Step 2: L-Ornithine <=> Putrescine. L-Ornithine <=> Putrescine + CO2 (R00670, EC 4.1.1.17). Catalysed by ornithine decarboxylase: SPE1 (FPOAC1_008870).

Reaction sequence 63
Step 1: L-Glutamate <=> gamma-L-Glutamyl-L-cysteine. ATP + L-Glutamate + L-Cysteine <=> ADP + Orthophosphate + gamma-L-Glutamyl-L-cysteine (R00894, EC 6.3.2.2). Catalysed by glutamate---cysteine ligase catalytic subunit: GCS1_1 (FPOAC1_003068); glutamate---cysteine ligase regulatory subunit: FPOAC1_003121.
Step 2: gamma-L-Glutamyl-L-cysteine <=> Glutathione. ATP + gamma-L-Glutamyl-L-cysteine + Glycine <=> ADP + Orthophosphate + Glutathione (R00497, EC 6.3.2.3). Catalysed by glutathione synthase: FPOAC1_011044.

Reaction sequence 64
Step 1: Sphingosine <=> Sphingosine 1-phosphate. Sphingosine + ATP <=> Sphingosine 1-phosphate + ADP (R01926, EC 2.7.1.91). Catalysed by sphingosine kinase: FPOAC1_002914.
Step 2: Sphingosine 1-phosphate <=> Ethanolamine phosphate. Sphingosine 1-phosphate <=> Ethanolamine phosphate + Hexadecenal (R06516, EC 4.1.2.27). Catalysed by sphinganine-1-phosphate aldolase: FPOAC1_006884.

Reaction sequence 65
Step 1: Starch <=> D-Glucose 1-phosphate. Starch + Orthophosphate <=> Amylose + D-Glucose 1-phosphate (R02111, EC 2.4.1.1). Catalysed by glycogen phosphorylase: GPH1 (FPOAC1_012040); glycogen debranching enzyme: FPOAC1_011942.
Step 2: D-Glucose 1-phosphate <=> D-Glucose 6-phosphate (R08639, EC 5.4.2.2). Catalysed by phosphoglucomutase: FPOAC1_000406.

Reaction sequence 66
Step 1: Octanoyl-[acp] <=> [Glycine cleavage system H]-N6-octanoyl-L-lysine. Octanoyl-[acp] + Glycine cleavage system H <=> [Glycine cleavage system H]-N6-octanoyl-L-lysine + Acyl-carrier protein (R12428, EC 2.3.1.181). Catalysed by lipoyl(octanoyl) transferase 2: FPOAC1_004820.
Step 2: [Glycine cleavage system H]-N6-octanoyl-L-lysine <=> Dihydrolipoylprotein. [Glycine cleavage system H]-N6-octanoyl-L-lysine + [Fe-S] cluster scaffold protein carrying a [4Fe-4S]2+ cluster + 2 S-Adenosyl-L-methionine + 2 Reduced [2Fe-2S] ferredoxin + 8 H+ <=> Dihydrolipoylprotein + [Fe-S] cluster scaffold protein + 2 Hydrogen sulfide + 4 Fe2+ + 2 L-Methionine + 2 5'-Deoxyadenosine + 2 Oxidized [2Fe-2S] ferredoxin (R12424, EC 2.8.1.8). Catalysed by lipoyl synthase: FPOAC1_012223.

Reaction sequence 67
Step 1: L-Ornithine <=> N5-Hydroxy-L-ornithine. L-Ornithine + NADPH + H+ + Oxygen <=> N5-Hydroxy-L-ornithine + NADP+ + H2O (R10789, EC 1.14.13.195, 1.14.13.196). Catalysed by L-ornithine N5-monooxygenase: SID1 (FPOAC1_008308).
Step 2: N5-Hydroxy-L-ornithine <=> N5-Acetyl-N5-hydroxy-L-ornithine. N5-Hydroxy-L-ornithine + Acetyl-CoA <=> N5-Acetyl-N5-hydroxy-L-ornithine + CoA (R13749, EC 2.3.1.-). Catalysed by N5-hydroxyornithine acetyltransferase: FPOAC1_003445.
Step 3: N5-Acetyl-N5-hydroxy-L-ornithine <=> Ferricrocin. 3 N5-Acetyl-N5-hydroxy-L-ornithine + 2 Glycine + L-Serine <=> Ferricrocin (R13750). Catalysed by ferricrocin synthase: NPS2 (FPOAC1_008307), FPOAC1_009801.

Reaction sequence 68
Step 1: UDP-glucose <=> UDP-glucuronate. UDP-glucose + H2O + 2 NAD+ <=> UDP-glucuronate + 2 NADH + 2 H+ (R00286, EC 1.1.1.22). Catalysed by UDPglucose 6-dehydrogenase: FPOAC1_006689.
Step 2: UDP-glucuronate <=> UDP-D-galacturonate (R01385, EC 5.1.3.6). Catalysed by UDP-glucuronate 4-epimerase: FPOAC1_005403.

Reaction sequence 69 (genes listed for only part of it)
Step 1: Acyl-CoA + Acetyl-CoA => 3-Oxoacyl-CoA. Reaction R00391. No gene is listed for this step.
Step 2: 3-Oxoacyl-CoA => (3S)-3-Hydroxyacyl-CoA. (3S)-3-Hydroxyacyl-CoA + NAD+ <=> 3-Oxoacyl-CoA + NADH + H+ (R01778, EC 1.1.1.35). Catalysed by 3-hydroxyacyl-CoA dehydrogenase: FPOAC1_002117, FPOAC1_005933.
Step 3: (3S)-3-Hydroxyacyl-CoA => trans-2,3-Dehydroacyl-CoA. (3S)-3-Hydroxyacyl-CoA <=> trans-2,3-Dehydroacyl-CoA + H2O (R02685, EC 4.2.1.17). Catalysed by enoyl-CoA hydratase: FPOAC1_005605, FPOAC1_007475, FPOAC1_011067.
Step 4: trans-2,3-Dehydroacyl-CoA => Acyl-CoA. Acyl-CoA + NADP+ <=> trans-2,3-Dehydroacyl-CoA + NADPH + H+ (R07162, EC 1.3.1.38). Catalysed by mitochondrial enoyl-[acyl-carrier protein] reductase / trans-2-enoyl-CoA reductase: FPOAC1_004630.
Step 5: From the substrate of step 1: Butanoyl-CoA + Acetyl-CoA <=> 3-Oxohexanoyl-CoA. Reaction R01177 (FPOAC1_008611, ERG10, FPOAC1_004352, FPOAC1_006700, FPOAC1_012157), as in step 24 of reaction sequence 2.
Step 6: 3-Oxohexanoyl-CoA <=> (S)-Hydroxyhexanoyl-CoA. Reaction R04748 (FPOAC1_002117, FPOAC1_005933), as in step 23 of reaction sequence 2.
Step 7: (S)-Hydroxyhexanoyl-CoA <=> trans-Hex-2-enoyl-CoA. Reaction R04749 (FPOAC1_005605, FPOAC1_007475, FPOAC1_011067), as in step 22 of reaction sequence 2.
Step 8: trans-Hex-2-enoyl-CoA <=> Hexanoyl-CoA. trans-Hex-2-enoyl-CoA + NADPH + H+ <=> Hexanoyl-CoA + NADP+ (R06985, EC 1.3.1.38). Catalysed by mitochondrial enoyl-[acyl-carrier protein] reductase / trans-2-enoyl-CoA reductase: FPOAC1_004630.
Step 9: Hexanoyl-CoA + Acetyl-CoA <=> 3-Oxooctanoyl-CoA. Reaction R04747 (FPOAC1_004352, FPOAC1_006700, FPOAC1_012157), as in step 20 of reaction sequence 2.
Step 10: 3-Oxooctanoyl-CoA <=> (S)-3-Hydroxyoctanoyl-CoA. Reaction R04745 (FPOAC1_002117, FPOAC1_005933), as in step 19 of reaction sequence 2.
Step 11: (S)-3-Hydroxyoctanoyl-CoA <=> trans-Oct-2-enoyl-CoA. Reaction R04746 (FPOAC1_005605, FPOAC1_007475, FPOAC1_011067), as in step 18 of reaction sequence 2.
Step 12: trans-Oct-2-enoyl-CoA <=> Octanoyl-CoA. Octanoyl-CoA + NADP+ <=> trans-Oct-2-enoyl-CoA + NADPH + H+ (R03776, EC 1.3.1.38). Catalysed by mitochondrial enoyl-[acyl-carrier protein] reductase / trans-2-enoyl-CoA reductase: FPOAC1_004630.
Step 13: Octanoyl-CoA + Acetyl-CoA <=> 3-Oxodecanoyl-CoA. Reaction R03778 (FPOAC1_004352, FPOAC1_006700, FPOAC1_012157), as in step 16 of reaction sequence 2.
Step 14: 3-Oxodecanoyl-CoA <=> (S)-Hydroxydecanoyl-CoA. Reaction R04743 (FPOAC1_002117, FPOAC1_005933), as in step 15 of reaction sequence 2.
Step 15: (S)-Hydroxydecanoyl-CoA <=> trans-Dec-2-enoyl-CoA. Reaction R04744 (FPOAC1_005605, FPOAC1_007475, FPOAC1_011067), as in step 14 of reaction sequence 2.
Step 16: trans-Dec-2-enoyl-CoA <=> Decanoyl-CoA. Decanoyl-CoA + NADP+ <=> trans-Dec-2-enoyl-CoA + NADPH + H+ (R04753, EC 1.3.1.38). Catalysed by mitochondrial enoyl-[acyl-carrier protein] reductase / trans-2-enoyl-CoA reductase: FPOAC1_004630.
Step 17: Decanoyl-CoA + Acetyl-CoA <=> 3-Oxododecanoyl-CoA. Reaction R04742 (FPOAC1_004352, FPOAC1_006700, FPOAC1_012157), as in step 12 of reaction sequence 2.
Step 18: 3-Oxododecanoyl-CoA <=> (S)-3-Hydroxydodecanoyl-CoA. Reaction R04741 (FPOAC1_002117, FPOAC1_005933), as in step 11 of reaction sequence 2.
Step 19: (S)-3-Hydroxydodecanoyl-CoA <=> 2-trans-Dodecenoyl-CoA. Reaction R04170 (FPOAC1_005605, FPOAC1_007475, FPOAC1_011067), as in step 10 of reaction sequence 2.
Step 20: 2-trans-Dodecenoyl-CoA <=> Lauroyl-CoA. Lauroyl-CoA + NADP+ <=> 2-trans-Dodecenoyl-CoA + NADPH + H+ (R03856, EC 1.3.1.38). Catalysed by mitochondrial enoyl-[acyl-carrier protein] reductase / trans-2-enoyl-CoA reductase: FPOAC1_004630.
Step 21: Lauroyl-CoA + Acetyl-CoA <=> 3-Oxotetradecanoyl-CoA. Reaction R03858 (FPOAC1_004352, FPOAC1_006700, FPOAC1_012157), as in step 8 of reaction sequence 2.
Step 22: 3-Oxotetradecanoyl-CoA <=> (S)-3-Hydroxytetradecanoyl-CoA. Reaction R04739 (FPOAC1_002117, FPOAC1_005933), as in step 7 of reaction sequence 2.
Step 23: (S)-3-Hydroxytetradecanoyl-CoA <=> trans-Tetradec-2-enoyl-CoA. Reaction R04740 (FPOAC1_005605, FPOAC1_007475, FPOAC1_011067), as in step 6 of reaction sequence 2.
Step 24: trans-Tetradec-2-enoyl-CoA <=> Tetradecanoyl-CoA. Tetradecanoyl-CoA + NADP+ <=> trans-Tetradec-2-enoyl-CoA + NADPH + H+ (R03989, EC 1.3.1.38). Catalysed by mitochondrial enoyl-[acyl-carrier protein] reductase / trans-2-enoyl-CoA reductase: FPOAC1_004630.
Step 25: Tetradecanoyl-CoA + Acetyl-CoA <=> 3-Oxopalmitoyl-CoA. Reaction R03991 (FPOAC1_004352, FPOAC1_006700, FPOAC1_012157), as in step 4 of reaction sequence 2.
Step 26: 3-Oxopalmitoyl-CoA <=> (S)-3-Hydroxyhexadecanoyl-CoA. Reaction R04737 (FPOAC1_002117, FPOAC1_005933), as in step 3 of reaction sequence 2.
Step 27: (S)-3-Hydroxyhexadecanoyl-CoA <=> trans-Hexadec-2-enoyl-CoA. Reaction R04738 (FPOAC1_005605, FPOAC1_007475, FPOAC1_011067), as in step 2 of reaction sequence 2.
Step 28: trans-Hexadec-2-enoyl-CoA <=> Palmitoyl-CoA. Palmitoyl-CoA + NADP+ <=> trans-Hexadec-2-enoyl-CoA + NADPH + H+ (R01278, EC 1.3.1.38). Catalysed by mitochondrial enoyl-[acyl-carrier protein] reductase / trans-2-enoyl-CoA reductase: FPOAC1_004630.

Reaction sequence 70
Step 1: trans,trans-Farnesyl diphosphate <=> Presqualene diphosphate. Reaction R00702 (ERG6_2), as in step 1 of reaction sequence 3.
Step 2: Presqualene diphosphate <=> Squalene. Reaction R02872 (ERG6_2), as in step 2 of reaction sequence 3.
Step 3: Squalene <=> (S)-2,3-Epoxysqualene. Reaction R02874 (FPOAC1_009199), as in step 3 of reaction sequence 3.
Step 4: (S)-2,3-Epoxysqualene <=> Lanosterol. Reaction R03199 (FPOAC1_008913), as in step 4 of reaction sequence 3.
Step 5: Lanosterol <=> 4,4-Dimethyl-5alpha-cholesta-8,14,24-trien-3beta-ol. Reaction R05640 (CYP51_1, CYP51_2, FPOAC1_009798), as in step 5 of reaction sequence 3.
Step 6: 4,4-Dimethyl-5alpha-cholesta-8,14,24-trien-3beta-ol <=> 14-Demethyllanosterol. Reaction R05639 (FPOAC1_002455, FPOAC1_010314), as in step 6 of reaction sequence 3.
Step 7: 14-Demethyllanosterol <=> 4alpha-Methylzymosterol-4-carboxylate. Reaction R07509 (FPOAC1_011807), as in step 7 of reaction sequence 3.

The pathway described above: Metabolic pathways - Fusarium poae
KEGG pathway fpoa01100
